# Cardiolipin Biosynthesis CL(18:1(9Z)/18:0/18:2(9Z,12Z)/18:0) (SMP0079160, PW080176)

Organism: Bos taurus
Category: Metabolic

## Reactions and transport
1. NADH + Dihydroxyacetone phosphate + Hydrogen Ion => NAD + Glycerol 3-phosphate; catalysed by Glycerol-3-phosphate dehydrogenase [NAD(+)], cytoplasmic (GPD1)
2. Oleoyl-CoA + Glycerol 3-phosphate => Coenzyme A + LPA(18:1(9Z)/0:0); catalysed by Dihydroxyacetone phosphate acyltransferase (GNPAT)
3. LPA(18:1(9Z)/0:0) + Stearoyl-CoA => Coenzyme A + PA(18:1(9Z)/18:0); catalysed by 1-acyl-sn-glycerol-3-phosphate acyltransferase delta (AGPAT4)
4. Transport: PA(18:1(9Z)/18:0) [Mitochondrial Outer Membrane] => PA(18:1(9Z)/18:0) [Mitochondrial Inner Membrane]
5. Cytidine triphosphate + PA(18:1(9Z)/18:0) => CDP-DG(18:1(9Z)/18:0) + Pyrophosphate; catalysed by Phosphatidate cytidylyltransferase 2 (CDS2); EC 2.7.7.41
6. CDP-DG(18:1(9Z)/18:0) + Glycerol 3-phosphate => Cytidine monophosphate + PGP(18:1(9Z)/18:0); catalysed by CDP-diacylglycerol--glycerol-3-phosphate 3-phosphatidyltransferase, mitochondrial (PGS1); EC 2.7.8.5
7. Water + PGP(18:1(9Z)/18:0) => PG(18:1(9Z)/18:0) + Phosphate; catalysed by Protein tyrosine phosphatase, mitochondrial 1 (PTPMT1)
8. PG(18:1(9Z)/18:0) + CDP-DG(18:2(9Z,12Z)/18:0) => Cytidine monophosphate + CL(18:1(9Z)/18:0/18:2(9Z,12Z)/18:0); catalysed by CRLS1 protein (CRLS1)

## Linked pathways
Glycolysis via Dihydroxyacetone phosphate

## Proteins
Glycerol-3-phosphate dehydrogenase [NAD(+)], cytoplasmic (GPD1, Q5EA88); Phosphatidate cytidylyltransferase 2 (CDS2, A0JNC1); Dihydroxyacetone phosphate acyltransferase (GNPAT, A4IF87); CDP-diacylglycerol--glycerol-3-phosphate 3-phosphatidyltransferase, mitochondrial (PGS1, Q2KJ28); CRLS1 protein (CRLS1, A5PJS7); Protein tyrosine phosphatase, mitochondrial 1 (PTPMT1, Q2NKZ7); 1-acyl-sn-glycerol-3-phosphate acyltransferase delta (AGPAT4, Q5E9R2)

## Metabolites
CDP-DG(18:1(9Z)/18:0); CDP-DG(18:2(9Z,12Z)/18:0); CL(18:1(9Z)/18:0/18:2(9Z,12Z)/18:0); Coenzyme A; Cytidine monophosphate; Cytidine triphosphate; Dihydroxyacetone phosphate; Glycerol 3-phosphate; Hydrogen Ion; LPA(18:1(9Z)/0:0); NAD; NADH; Oleoyl-CoA; PA(18:1(9Z)/18:0); PG(18:1(9Z)/18:0); PGP(18:1(9Z)/18:0); Phosphate; Pyrophosphate; Stearoyl-CoA; Water

## Summary
Cardiolipin (CL) is an important component of the inner mitochondrial membrane where it constitutes about 20% of the total lipid composition. It is essential for the optimal function of numerous enzymes that are involved in mitochondrial energy metabolism. (Wikipedia) Cardiolipin biosynthesis occurs mainly in the mitochondria, but there also exists an alternative synthesis route for CDP-diacylglycerol that takes place in the endoplasmic reticulum. This second route may supplement this pathway. All membrane-localized enzymes are coloured dark green in the image. First, dihydroxyacetone phosphate (or glycerone phosphate) from glycolysis is used by the cytosolic enzyme glycerol-3-phosphate dehydrogenase [NAD(+)] to synthesize sn-glycerol 3-phosphate. Second, the mitochondrial outer membrane enzyme glycerol-3-phosphate acyltransferase esterifies an acyl-group to the sn-1 position of sn-glycerol 3-phosphate to form 1-acyl-sn-glycerol 3-phosphate (lysophosphatidic acid or LPA). Third, the enzyme 1-acyl-sn-glycerol-3-phosphate acyltransferase converts LPA into phosphatidic acid (PA or 1,2-diacyl-sn-glycerol 3-phosphate) by esterifying an acyl-group to the sn-2 position of the glycerol backbone. PA is then transferred to the inner mitochondrial membrane to continue cardiolipin synthesis. Fourth, magnesium-dependent phosphatidate cytidylyltransferase catalyzes the conversion of PA into CDP-diacylglycerol. Fifth, CDP-diacylglycerol--glycerol-3-phosphate 3-phosphatidyltransferase synthesizes phosphatidylglycerophosphate (PGP). Sixth, phosphatidylglycerophosphatase and protein-tyrosine phosphatase dephosphorylates PGP to form phosphatidylglycerol (PG). Last, cardiolipin synthase catalyzes the synthesis of cardiolipin by transferring a phosphatidyl group from a second CDP-diacylglycerol to PG. It requires a divalent metal cation cofactor.